One subsystem of Pelethenecus_faecipullorum_corn_gapFilled_adapted (ParkinsonLab/Chicken_microbiome), a genome-scale metabolic model of an organism or community that the file does not name: 31 reactions and 9 genes.

- ATP + Acetate <=> ADP + Acetylphosphate in the cytosol. ATP:acetate phosphotransferase (EC 2.7.2.1), encoded by k141_123_72288_71104. KEGG R00315; MetaNetX MNXR95269.
- 2-Phospho-D-glycerate <=> H2O + Phosphoenolpyruvate in the cytosol. 2-phospho-D-glycerate hydro-lyase (phosphoenolpyruvate-forming) (EC 4.2.1.11), encoded by k141_78_40902_39595. KEGG R00658; MetaNetX MNXR97932.
- ADP + H+ + Phosphoenolpyruvate => ATP + Pyruvate in the cytosol. ATP:pyruvate 2-O-phosphotransferase (EC 2.7.1.40), encoded by k141_100_28569_29816 or k141_37_7875_6457. KEGG R00200; MetaNetX MNXR103371.
- H+ + Phosphoenolpyruvate + GDP => Pyruvate + GTP in the cytosol. GTP:pyruvate 2-O-phosphotransferase (EC 2.7.1.40), encoded by k141_100_28569_29816 or k141_37_7875_6457. KEGG R00430; MetaNetX MNXR100460.
- H+ + Phosphoenolpyruvate + CDP => Pyruvate + CTP in the cytosol. CTP:pyruvate 2-O-phosphotransferase (EC 2.7.1.40), encoded by k141_100_28569_29816 or k141_37_7875_6457. KEGG R00572; MetaNetX MNXR103373.
- H+ + UDP + Phosphoenolpyruvate => UTP + Pyruvate in the cytosol. UTP:pyruvate 2-O-phosphotransferase (EC 2.7.1.40), encoded by k141_100_28569_29816 or k141_37_7875_6457. KEGG R00659; MetaNetX MNXR103372.
- H+ + Phosphoenolpyruvate + IDP => Pyruvate + ITP in the cytosol. ITP:pyruvate 2-O-phosphotransferase (EC 2.7.1.40), encoded by k141_100_28569_29816 or k141_37_7875_6457. KEGG R00724; MetaNetX MNXR103374.
- H+ + Phosphoenolpyruvate + dADP => Pyruvate + dATP in the cytosol. dATP:pyruvate 2-O-phosphotransferase (EC 2.7.1.40), encoded by k141_100_28569_29816 or k141_37_7875_6457. KEGG R01138; MetaNetX MNXR97145.
- H+ + Phosphoenolpyruvate + dGDP => Pyruvate + dGTP in the cytosol. dGTP:pyruvate 2-O-phosphotransferase (EC 2.7.1.40), encoded by k141_100_28569_29816 or k141_37_7875_6457. KEGG R01858; MetaNetX MNXR95613.
- H+ + Phosphoenolpyruvate + NDP => Pyruvate + NTP in the cytosol. NTP:pyruvate O2-phosphotransferase (EC 2.7.1.40), encoded by k141_100_28569_29816 or k141_37_7875_6457. KEGG R02320; MetaNetX MNXR107441.
- D-glucose-6-phosphate <=> D-fructose-6-phosphate in the cytosol. D-glucose-6-phosphate aldose-ketose-isomerase (EC 5.3.1.9), encoded by k141_65_10358_11641. KEGG R00771; MetaNetX MNXR106678.
- D-fructose-6-phosphate + Glyceraldehyde3-phosphate <=> D-Xylulose5-phosphate + D-Erythrose4-phosphate in the cytosol. D-Fructose 6-phosphate:D-glyceraldehyde-3-phosphate glycolaldehyde transferase (EC 2.2.1.1), encoded by k141_50_5795_3837. KEGG R01067; MetaNetX MNXR106812.
- D-Ribulose5-phosphate <=> D-Xylulose5-phosphate in the cytosol. D-Ribulose-5-phosphate 3-epimerase (EC 5.1.3.1), no gene assigned. KEGG R01529; MetaNetX MNXR104083.
- Glyceraldehyde3-phosphate + Sedoheptulose7-phosphate <=> ribose-5-phosphate + D-Xylulose5-phosphate in the cytosol. Sedoheptulose-7-phosphate:D-glyceraldehyde-3-phosphate glycolaldehyde transferase (EC 2.2.1.1), encoded by k141_50_5795_3837. MetaNetX MNXR107105.
- ribose-5-phosphate <=> D-Ribulose5-phosphate in the cytosol. D-ribose-5-phosphate aldose-ketose-isomerase (EC 5.3.1.6), no gene assigned. MetaNetX MNXR106809.
- alpha-D-Ribose 5-phosphate <=> D-Ribulose5-phosphate in the cytosol. D-ribose-5-phosphate aldose-ketose-isomerase (EC 5.3.1.6), no gene assigned.
- ribose-5-phosphate + Aminofructose 6-phosphate <=> Sedoheptulose7-phosphate + Iminoerythrose 4-phosphate in the cytosol. sedoheptulose-7-phosphate:D-glyceraldehyde-3-phosphate glycolaldehydetransferase (EC 2.2.1.1), encoded by k141_50_5795_3837. MetaNetX MNXR110376.
- Sedoheptulose7-phosphate + TPP <=> ribose-5-phosphate + 2-(1,2-Dihydroxyethyl)-TPP in the cytosol. D-Sedoheptulose-7-phosphate:thiamin diphosphate glycolaldehydetransferase (EC 2.2.1.1), encoded by k141_50_5795_3837. MetaNetX MNXR110600.
- D-Xylulose5-phosphate + TPP <=> Glyceraldehyde3-phosphate + 2-(1,2-Dihydroxyethyl)-TPP in the cytosol. D-xylulose-5-phosphate:thiamin diphosphate glycolaldehydetransferase (EC 2.2.1.1), encoded by k141_50_5795_3837. KEGG R06861; MetaNetX MNXR110598.
- Phosphate + NAD + Glyceraldehyde3-phosphate <=> H+ + NADH + 1,3-Bisphospho-D-glycerate in the cytosol. D-Glyceraldehyde-3-phosphate:NAD+ oxidoreductase(phosphorylating) (EC 1.2.1.12), encoded by k141_123_76770_75745. KEGG R01061; MetaNetX MNXR100040.
- ATP + 3-Phosphoglycerate <=> ADP + 1,3-Bisphospho-D-glycerate in the cytosol. ATP:3-phospho-D-glycerate 1-phosphotransferase (EC 2.7.2.3), encoded by k141_85_33665_34846. KEGG R01512; MetaNetX MNXR102538.
- Glyceraldehyde3-phosphate + Sedoheptulose7-phosphate <=> D-Xylulose5-phosphate + alpha-D-Ribose 5-phosphate in the cytosol. Sedoheptulose-7-phosphate:D-glyceraldehyde-3-phosphate glycolaldehyde transferase (EC 2.2.1.1), encoded by k141_50_5795_3837.
- Glyceraldehyde3-phosphate + 6-O-phosphonato-beta-D-fructofuranose <=> D-Xylulose5-phosphate + D-Erythrose4-phosphate in the cytosol. beta-D-Fructose 6-phosphate:D-glyceraldehyde-3-phosphate glycolaldehyde transferase (EC 2.2.1.1), encoded by k141_50_5795_3837.
- Aminofructose 6-phosphate + alpha-D-Ribose 5-phosphate <=> Sedoheptulose7-phosphate + Iminoerythrose 4-phosphate in the cytosol. sedoheptulose-7-phosphate:D-glyceraldehyde-3-phosphate glycolaldehydetransferase (EC 2.2.1.1), encoded by k141_50_5795_3837.
- Sedoheptulose7-phosphate + TPP <=> 2-(1,2-Dihydroxyethyl)-TPP + alpha-D-Ribose 5-phosphate in the cytosol. D-Sedoheptulose-7-phosphate:thiamin diphosphate glycolaldehydetransferase (EC 2.2.1.1), encoded by k141_50_5795_3837.
- beta-D-Glucose 6-phosphate <=> D-fructose-6-phosphate in the cytosol. beta-D-Glucose 6-phosphate ketol-isomerase (EC 5.3.1.9), encoded by k141_65_10358_11641.
- 2-Phospho-D-glycerate <=> 3-Phosphoglycerate in the cytosol. 2-Phospho-D-glycerate 2,3-phosphomutase (EC 5.4.2.12), encoded by k141_78_43460_41937. KEGG R01518; MetaNetX MNXR102547.
- D-glucose-6-phosphate <=> beta-D-Glucose 6-phosphate in the cytosol. alpha-D-Glucose 6-phosphate ketol-isomerase (EC 5.3.1.9), encoded by k141_65_10358_11641.
- 3-Phospho-D-erythronate <=> H2O + Phosphoenol-4-deoxy-3-tetrulosonate in the cytosol. 3-Phospho-D-erythronate hydro-lyase (EC 4.2.1.11), encoded by k141_78_40902_39595. KEGG R04206; MetaNetX MNXR108733.
- 6-O-phosphonato-alpha-D-glucopyranose <=> 6-O-phosphonato-beta-D-fructofuranose in the cytosol. alpha-D-Glucose 6-phosphate ketol-isomerase (EC 5.3.1.9), encoded by k141_65_10358_11641.
- L-ribulose-5-phosphate <=> L-Xylulose 5-phosphate in the cytosol. Ribulose Phosphate 3 Epimerase (EC 5.1.3.1), no gene assigned.

Genes: k141_100_28569_29816, k141_37_7875_6457, k141_123_72288_71104, k141_78_40902_39595, k141_65_10358_11641, k141_123_76770_75745, k141_50_5795_3837, k141_85_33665_34846, k141_78_43460_41937

Subsystem: Bifidobacterium shunt